One subsystem of Path2Models BMID000000140994, a genome-scale metabolic model of Streptococcus oralis (strain Uo5): 16 reactions and 22 genes.
The model assigns no subsystems; reactions are grouped by the KEGG pathway of their KEGG reaction, so a group may be only a fragment of its pathway. Arrows are two-way because the pipeline did not curate directions.

1. D-fructose-1,6-bisphosphate D-glyceraldehyde-3-phosphate-lyase (glycerone-phosphate-forming), EC 4.1.2.13
   D-fructofuranose 1,6-bisphosphate(4-) <=> D-glyceraldehyde 3-phosphate + glycerone phosphate  (intracellular)
   Genes: SOR_1434 or MetaCyc_GH8G_1434_MONOMER

2. D-glyceraldehyde-3-phosphate aldose-ketose-isomerase, EC 5.3.1.1
   glycerone phosphate <=> D-glyceraldehyde 3-phosphate  (intracellular)
   Genes: SOR_1458 or MetaCyc_GH8G_1458_MONOMER

3. D-Fructose 1-phosphate D-glyceraldehyde-3-phosphate-lyase, EC 4.1.2.13
   D-glyceraldehyde + glycerone phosphate <=> D-fructofuranose 1-phosphate(2-)  (intracellular)
   Genes: SOR_1434 or MetaCyc_GH8G_1434_MONOMER

4. Protein-N(pai)-phosphohistidine:sugar N(pai)-phosphotransferase, EC 2.7.1.69
   2 H(+) + Protein histidine + D-fructofuranose 1-phosphate(2-) <=> beta-D-fructofuranose + Protein N(pi)-phospho-L-histidine  (intracellular)
   Genes: SOR_1309

5. Protein-N(pai)-phosphohistidine:sugar N(pai)-phosphotransferase, EC 2.7.1.69
   2 H(+) + D-mannopyranose 6-phosphate(2-) + Protein histidine <=> D-mannopyranose + Protein N(pi)-phospho-L-histidine  (intracellular)
   Genes: SOR_0057 or SOR_0058 or SOR_0059 or SOR_0060 or SOR_0220 or SOR_0221 or SOR_0222

6. ATP:D-mannose 6-phosphotransferase, EC 2.7.1.1, 2.7.1.7
   H(+) + D-mannopyranose 6-phosphate(2-) + ADP <=> D-mannopyranose + ATP  (intracellular)
   Genes: SOR_0057 or SOR_0058 or SOR_0059 or SOR_0060 or SOR_0220 or SOR_0221 or SOR_0222

7. ATP:D-fructose 6-phosphotransferase, EC 2.7.1.1, 2.7.1.4
   H(+) + ADP + beta-D-fructofuranose 6-phosphate(2-) <=> beta-D-fructofuranose + ATP  (intracellular)
   Genes: SOR_1532 or MetaCyc_GH8G_1532_MONOMER

8. ATP:D-fructose 1-phosphotransferase, EC 2.7.1.3
   H(+) + ADP + D-fructofuranose 1-phosphate(2-) <=> beta-D-fructofuranose + ATP  (intracellular)
   Genes: SOR_1309

9. ATP:D-fructose-1-phosphate 6-phosphotransferase, EC 2.7.1.56
   H(+) + D-fructofuranose 1,6-bisphosphate(4-) + ADP <=> ATP + D-fructofuranose 1-phosphate(2-)  (intracellular)
   Genes: SOR_1310 or MetaCyc_GH8G_1310_MONOMER

10. ATP:D-fructose-6-phosphate 1-phosphotransferase, EC 2.7.1.11
   H(+) + D-fructofuranose 1,6-bisphosphate(4-) + ADP <=> ATP + beta-D-fructofuranose 6-phosphate(2-)  (intracellular)
   Genes: SOR_1149 or MetaCyc_GH8G_1149_MONOMER

11. D-mannose-6-phosphate aldose-ketose-isomerase, EC 5.3.1.8
   beta-D-fructofuranose 6-phosphate(2-) <=> D-mannopyranose 6-phosphate(2-)  (intracellular)
   Genes: SOR_1394 or MetaCyc_GH8G_1394_MONOMER

12. D-mannose 6-phosphate 1,6-phosphomutase, EC 5.4.2.8
   alpha-D-mannose 1-phosphate(2-) <=> D-mannopyranose 6-phosphate(2-)  (intracellular)
   Genes: MetaCyc_GH8G_952_MONOMER

13. D-Fructose-1,6-bisphosphate 1-phosphohydrolase, EC 3.1.3.11
   H2O + D-fructofuranose 1,6-bisphosphate(4-) <=> beta-D-fructofuranose 6-phosphate(2-) + phosphate  (intracellular)
   Genes: SOR_1149 or MetaCyc_GH8G_234_MONOMER

14. diphosphate:D-fructose-6-phosphate 1-phosphotransferase, EC 2.7.1.90
   H(+) + D-fructofuranose 1,6-bisphosphate(4-) + phosphate <=> diphosphate(3-) + beta-D-fructofuranose 6-phosphate(2-)  (intracellular)
   Genes: SOR_1149

15. GTP:alpha-D-mannose-1-phosphate guanylyltransferase, EC 2.7.7.13
   H(+) + GTP + alpha-D-mannose 1-phosphate(2-) <=> diphosphate(3-) + GDP-alpha-D-mannose  (intracellular)

16. R02438
   L-rhamnofuranose <=> L-rhamnopyranose  (intracellular)

Genes: SOR_1434, MetaCyc_GH8G_1434_MONOMER, SOR_1458, MetaCyc_GH8G_1458_MONOMER, SOR_1149, MetaCyc_GH8G_1149_MONOMER, SOR_1309, SOR_0057, SOR_0058, SOR_0059, SOR_0060, SOR_0220, SOR_0221, SOR_0222, SOR_1532, MetaCyc_GH8G_1532_MONOMER, SOR_1394, MetaCyc_GH8G_1394_MONOMER, SOR_1310, MetaCyc_GH8G_1310_MONOMER, MetaCyc_GH8G_234_MONOMER, MetaCyc_GH8G_952_MONOMER

Subsystem: Fructose and mannose metabolism